Biotin metabolism - Blattabacterium sp. (Mastotermes darwiniensis)
KEGG pathway bmm00780
Organism: Blattabacterium sp. (Mastotermes darwiniensis) (Prokaryotes > Bacteria > Bacteroidota > Blattabacterium)
Projected from a reference pathway through KEGG orthologs, so not all of it need apply to this organism.
Class: Metabolism > Metabolism of cofactors and vitamins

Biotin (vitamin H or vitamin B7) is the essential cofactor of biotin-dependent carboxylases, such as pyruvate carboxylase and acetyl-CoA carboxylase. Mammals cannot synthesize biotin, while in bacteria, fungi, and plants it is synthesized from pimelate thioester through different pathways. In E. coli and many organisms, pimelate thioester is derived from malonyl-ACP. The pathway starts with the methylation to malonyl-ACP methyl ester, followed by the fatty acid chain elongation cycle to form pimeloyl-ACP methyl ester, which is then demethylated to form pimeloyl-ACP. Pimeloyl-ACP is converted to biotin through the final four steps in the biotin bicyclic ring assembly, which are conserved among biotin-producing organisms. In B. subtilis, biotin is derived from pimeloyl-ACP formed by oxidative cleavage of long-chain acyl-ACPs. Some bacteria synthesize biotin from pimeloyl-CoA derived from pimelate. Biotin is covalently attached to biotin-dependent carboxylase by biotin protein ligase, also known as holocarboxylase synthase in mammals, to form an active holocarboxylase. After degradation of the biotinylated carboxylase into biocytin, it is further degraded by biotinidase to release free biotin, which is recycled in holocarboxylase synthesis. Biotin is catabolized by beta-oxidation of the valeric acid side chain or oxidation of sulfur in the heterocyclic ring.

## Pimeloyl-ACP biosynthesis, BioC-BioH pathway, malonyl-ACP => pimeloyl-ACP (module M00572, partly present)
Step 1: Malonyl-[acyl-carrier protein] => Malonyl-[acp] methyl ester. Reaction R09543. No gene is listed for this step.
Step 2: Malonyl-[acp] methyl ester => 3-Ketoglutaryl-[acp] methyl ester. Malonyl-[acp] methyl ester + Malonyl-[acyl-carrier protein] <=> 3-Ketoglutaryl-[acp] methyl ester + CO2 + Acyl-carrier protein (R10115, EC 2.3.1.179). Catalysed by 3-oxoacyl-[acyl-carrier-protein] synthase II: fabF (MADAR_533).
Step 3: 3-Ketoglutaryl-[acp] methyl ester => 3-Hydroxyglutaryl-[acp] methyl ester. 3-Ketoglutaryl-[acp] methyl ester + NADPH + H+ <=> 3-Hydroxyglutaryl-[acp] methyl ester + NADP+ (R10116, EC 1.1.1.100). Catalysed by 3-oxoacyl-[acyl-carrier protein] reductase: fabG (MADAR_548).
Step 4: 3-Hydroxyglutaryl-[acp] methyl ester => Enoylglutaryl-[acp] methyl ester. Reaction R10117. No gene is listed for this step.
Step 5: Enoylglutaryl-[acp] methyl ester => Glutaryl-[acp] methyl ester. Enoylglutaryl-[acp] methyl ester + NADPH + H+ <=> Glutaryl-[acp] methyl ester + NADP+ (R10118, EC 1.3.1.10). Catalysed by enoyl-[acyl-carrier protein] reductase I: fabI (MADAR_079).
Step 6: Glutaryl-[acp] methyl ester => 3-Ketopimeloyl-[acp] methyl ester. Glutaryl-[acp] methyl ester + Malonyl-[acyl-carrier protein] <=> 3-Ketopimeloyl-[acp] methyl ester + CO2 + Acyl-carrier protein (R10119, EC 2.3.1.179). Catalysed by 3-oxoacyl-[acyl-carrier-protein] synthase II: fabF.
Step 7: 3-Ketopimeloyl-[acp] methyl ester => 3-Hydroxypimeloyl-[acp] methyl ester. 3-Ketopimeloyl-[acp] methyl ester + NADPH + H+ <=> 3-Hydroxypimeloyl-[acp] methyl ester + NADP+ (R10120, EC 1.1.1.100). Catalysed by 3-oxoacyl-[acyl-carrier protein] reductase: fabG.
Step 8: 3-Hydroxypimeloyl-[acp] methyl ester => Enoylpimeloyl-[acp] methyl ester. Reaction R10121. No gene is listed for this step.
Step 9: Enoylpimeloyl-[acp] methyl ester => Pimeloyl-[acyl-carrier protein] methyl ester. Enoylpimeloyl-[acp] methyl ester + NADPH + H+ <=> Pimeloyl-[acyl-carrier protein] methyl ester + NADP+ (R10122, EC 1.3.1.10). Catalysed by enoyl-[acyl-carrier protein] reductase I: fabI.
Step 10: Pimeloyl-[acyl-carrier protein] methyl ester => Pimeloyl-[acyl-carrier protein]. Reaction R09725. No gene is listed for this step.

## Further reactions
  Biotin => Biotinyl-5'-AMP. ATP + Biotin <=> Diphosphate + Biotinyl-5'-AMP (R01074, EC 6.3.4.15). Catalysed by BirA family transcriptional regulator, biotin operon repressor / biotin---[acetyl-CoA-carboxylase] ligase: birA (MADAR_393).
  Biotinyl-5'-AMP => Holo-[carboxylase]. Biotinyl-5'-AMP + Apo-[carboxylase] <=> AMP + Holo-[carboxylase] (R05145, EC 6.3.4.15). Catalysed by BirA family transcriptional regulator, biotin operon repressor / biotin---[acetyl-CoA-carboxylase] ligase: birA.
